AGORA 1.03 Abiotrophia defectiva ATCC 49176: Pyruvate metabolism
Organism: Abiotrophia defectiva ATCC 49176
18 reactions and 23 genes.

1. aldehyde dehydrogenase (aminoacetaldehyde, nad[c])
   Aminoacetaldehyde + H2O + NAD+ <-> Glycine + 2 H+ + NADH  (cytosol)
   Genes: 592010.4.peg.2503

2. acetaldehyde dehydrogenase (acetylating), EC 1.2.1.10
   acetaldehyde + CoA + NAD+ <-> Acetyl-CoA + H+ + NADH  (cytosol)
   Genes: 592010.4.peg.39 or 592010.4.peg.1131

3. Acetyl-CoA:carbon-dioxide ligase (ADP-forming)
   Acetyl-CoA + Carboxybiotin-carboxyl-carrier protein -> Holocarboxylase (biotin covalent bound to Lys residue of apoC) + Malonyl-CoA  (cytosol)
   Genes: (592010.4.peg.2657 or 592010.4.peg.237) and (592010.4.peg.2658 or 592010.4.peg.237)

4. Pyruvate-flavodoxin oxidoreductase (EC 1.2.7.-)
   Acetyl-CoA + CO2 + Reduced ferredoxin <-> CoA + Oxidized ferredoxin + H+ + pyruvate  (cytosol)
   Genes: 592010.4.peg.3012

5. D-Lactate Dehydrogenase, EC 1.1.1.28
   (R)-lactate + NAD+ <-> H+ + NADH + pyruvate  (cytosol)

6. L-Lactate dehydrogenase, reversible
   2 Ferricytochrome c + (S)-lactate <-> 2 Ferrocytochrome C + 2 H+ + pyruvate  (cytosol)
   Genes: 592010.4.peg.231

7. pyruvate formate lyase, EC 2.3.1.54
   CoA + pyruvate -> Acetyl-CoA + Formate  (cytosol)
   Genes: (592010.4.peg.969 or 592010.4.peg.968) or 592010.4.peg.970

8. phosphotransacetylase, EC 2.3.1.8
   Acetyl-CoA + phosphate <-> Acetyl phosphate + CoA  (cytosol)
   Genes: 592010.4.peg.114

9. acetate kinase, EC 2.7.2.1, 2.7.2.15
   acetate + ATP <-> Acetyl phosphate + ADP  (cytosol)
   Genes: 592010.4.peg.115

10. alcohol dehydrogenase (glycerol), EC 1.1.1.21, 1.1.1.72
   D-Glyceraldehyde + H+ + NADH <-> Glycerol + NAD+  (cytosol)
   Genes: 592010.4.peg.39 or 592010.4.peg.1131

11. alcohol dehydrogenase (butanol), EC 1.1.1, 1.1.1.-
   butanol + NAD+ <-> Butanal + H+ + NADH  (cytosol)
   Genes: (592010.4.peg.1747 or 592010.4.peg.1864) and unknown gene

12. Dihydroxyacetone phosphotransferase, EC 2.7.1.121
   glycerone + Phosphoenolpyruvate -> Dihydroxyacetone phosphate + pyruvate  (cytosol)
   Genes: (592010.4.peg.1968 or 592010.4.peg.1080) or 592010.4.peg.1969

13. Methylglyoxal Synthase, EC 4.2.3.3
   Dihydroxyacetone phosphate -> methylglyoxal + phosphate  (cytosol)
   Genes: 592010.4.peg.297 or 592010.4.peg.89

14. Hydroxyacylglutathione Hydrolase, EC 3.1.2.6
   H2O + (R)-S-lactoylglutathionate(1-) -> Reduced glutathione + H+ + (R)-lactate  (cytosol)
   Genes: 592010.4.peg.1498

15. Lactaldehyde Dehydrogenase, EC 1.2.1.22
   H2O + (S)-lactaldehyde + NAD+ -> 2 H+ + (S)-lactate + NADH  (cytosol)
   Genes: 592010.4.peg.1885

16. L-Lactate dehydrogenase (ubiquinone), EC 1.1.2.3
   (S)-lactate + Ubiquinone-8 -> pyruvate + Ubiquinol-8  (cytosol)
   Genes: 592010.4.peg.231

17. L-Lactate dehydrogenase (menaquinone), EC 1.1.2.3
   (S)-lactate + Menaquinone 8 -> Menaquinol 8 + pyruvate  (cytosol)
   Genes: 592010.4.peg.231

18. Malic Enzyme (NADP), EC 1.1.1.40
   (S)-malate(2-) + NADP+ -> CO2 + NADPH + pyruvate  (cytosol)
   Genes: 592010.4.peg.1470

Genes: 592010.4.peg.2503, 592010.4.peg.39, 592010.4.peg.1131, 592010.4.peg.2657, 592010.4.peg.237, 592010.4.peg.2658, 592010.4.peg.115, 592010.4.peg.1747, 592010.4.peg.1864, 592010.4.peg.1968, 592010.4.peg.1080, 592010.4.peg.1969, 592010.4.peg.1498, 592010.4.peg.1885, 592010.4.peg.231, 592010.4.peg.1470, 592010.4.peg.297, 592010.4.peg.89, 592010.4.peg.969, 592010.4.peg.968, 592010.4.peg.970, 592010.4.peg.3012, 592010.4.peg.114